One subsystem of L_lactis_NZ9000 (DriesClose/Validation-PaRMMoSaHN), a genome-scale metabolic model of an organism or community that the file does not name: 48 reactions and 23 genes.

- H2O + ATP -> Phosphate + H+ + ADP in the cytosol. ATP phosphohydrolase (protein-secreting) (EC 7.1.2.2, 3.6.3.14), encoded by (KDHFCO_10065 and KDHFCO_10075) or KDHFCO_01420 or KDHFCO_01425 or KDHFCO_01725 or KDHFCO_01730 or KDHFCO_06260 or KDHFCO_06265 or KDHFCO_06510 or KDHFCO_08035 or KDHFCO_08250 or KDHFCO_08415 or KDHFCO_09605 or KDHFCO_09810 or KDHFCO_09815 or KDHFCO_10050 or KDHFCO_10265.
- H2O + NAD -> 2 H+ + AMP + Nicotinamide ribonucleotide in the cytosol. NAD+ phosphohydrolase (EC 3.6.1.23, 3.6.1.9, 3.6.1.19), encoded by KDHFCO_01010.
- ATP + 2'-Deoxy-5-hydroxymethylcytidine-5'-diphosphate <-> ADP + 2'-Deoxy-5-hydroxymethylcytidine-5'-triphosphate in the cytosol. ATP:2'-deoxy-5-hydroxymethylcytidine-5'-diphosphate phosphotransferase (EC 2.7.4.6), encoded by KDHFCO_12245.
- ATP + UDP <-> ADP + UTP in the cytosol. ATP:UDP phosphotransferase (EC 2.7.4.6), encoded by KDHFCO_12245.
- H2O + UTP -> Phosphate + H+ + UDP in the cytosol. UTP phosphohydrolase (EC 3.6.1.15), encoded by KDHFCO_08035.
- H2O + UTP -> PPi + 2 H+ + UMP in the cytosol. Uridine triphosphate pyrophosphohydrolase (EC 3.6.1.23, 3.6.1.9, 3.6.1.19), encoded by KDHFCO_01010.
- H2O + FAD -> 2 H+ + AMP + FMN in the cytosol. FAD nucleotidohydrolase (EC 3.6.1.23, 3.6.1.9, 3.6.1.19), encoded by KDHFCO_01010.
- H2O + UDP-glucose -> 2 H+ + UMP + Glucose-1-phosphate in the cytosol. UDP-glucose glucophosphohydrolase (EC 3.6.1.23, 3.6.1.9, 3.6.1.19), encoded by KDHFCO_01010.
- ATP + GDP <-> ADP + GTP in the cytosol. ATP:GDP phosphotransferase (EC 2.7.4.6), encoded by KDHFCO_12245.
- H2O + GTP -> Phosphate + H+ + GDP in the cytosol. GTP phosphohydrolase (vesicle-releasing) (EC 3.6.1.15), encoded by KDHFCO_08035.
- H2O + GTP -> PPi + 2 H+ + GMP in the cytosol. GTP diphosphohydrolase (diphosphate-forming) (EC 3.6.1.23, 3.6.1.9, 3.6.1.19), encoded by KDHFCO_01010.
- H2O + 3-phosphoadenylylsulfate -> 2 H+ + Adenosine 3-5-bisphosphate + Sulfate in the cytosol. 3'-phosphoadenylyl-sulfate sulfohydrolase (EC 3.6.1.23, 3.6.1.9, 3.6.1.19), encoded by KDHFCO_01010.
- H2O + TPP -> Phosphate + 2 H+ + Thiamine phosphate in the cytosol. Thiamin diphosphate phosphohydrolase (EC 3.6.1.15), encoded by KDHFCO_08035.
- H+ + ATP + dTMP <-> ADP + dTDP in the cytosol. ATP:dTMP phosphotransferase (EC 2.7.4.12, 2.7.4.13, 2.7.4.9), encoded by KDHFCO_02175 or KDHFCO_11165.
- ATP + dTDP <-> ADP + TTP in the cytosol. ATP:dTDP phosphotransferase (EC 2.7.4.6), encoded by KDHFCO_12245.
- H2O + TTP -> Phosphate + H+ + dTDP in the cytosol. NUCLEOSIDE-TRIPHOSPHATASE-RXN (EC 3.6.1.15), encoded by KDHFCO_08035.
- H2O + XTP -> PPi + 2 H+ + XMP in the cytosol. XTP pyrophosphohydrolase (EC 3.6.1.23, 3.6.1.9, 3.6.1.19), encoded by KDHFCO_01010.
- H2O + Deamido-NAD -> 2 H+ + AMP + Nicotinate ribonucleotide in the cytosol. Deamino-NAD+ nucleotidohydrolase (EC 3.6.1.23, 3.6.1.9, 3.6.1.19), encoded by KDHFCO_01010.
- H2O + Dephospho-CoA -> 2 H+ + AMP + Phosphopantetheine in the cytosol. Dephospho-CoA nucleotidohydrolase (EC 3.6.1.23, 3.6.1.9, 3.6.1.19), encoded by KDHFCO_01010.
- H2O + Dinucleotide -> 2 Mononucleotide in the cytosol. Dinucleotide nucleotidohydrolase (EC 3.6.1.23, 3.6.1.9, 3.6.1.19), encoded by KDHFCO_01010.
- H2O + XTP -> Phosphate + H+ + XDP in the cytosol. nucleoside-triphosphatase (XTP) (EC 3.6.1.15), encoded by KDHFCO_08035.
- H2O + 6-Thioinosine-5'-triphosphate -> PPi + H+ + 6-Thioinosine 5'-monophosphate in the cytosol. inosine triphosphate pyrophosphatase (EC 3.6.1.23, 3.6.1.9, 3.6.1.19), encoded by KDHFCO_01010.
- ATP + NDP <-> ADP + NTP in the cytosol. ATP:nucleoside-diphosphate phosphotransferase (EC 2.7.4.6), encoded by KDHFCO_12245.
- H2O + NTP -> Phosphate + H+ + NDP in the cytosol. NTP phosphohydrolase (EC 3.6.1.15), encoded by KDHFCO_08035.
- H2O + CTP -> Phosphate + H+ + CDP in the cytosol. CTP phosphohydrolase (EC 3.6.1.15), encoded by KDHFCO_08035.
- ATP + CDP <-> ADP + CTP in the cytosol. ATP:CDP phosphotransferase (EC 2.7.4.6), encoded by KDHFCO_12245.
- CDP + trdrd -> H2O + dCDP + trdox in the cytosol. 2'-Deoxycytidine diphosphate:oxidized-thioredoxin 2'-oxidoreductase (EC 1.17.4.1), encoded by KDHFCO_08005 and KDHFCO_08010.
- ATP + dCDP <-> ADP + dCTP in the cytosol. ATP:dCDP phosphotransferase (EC 2.7.4.6), encoded by KDHFCO_12245.
- H2O + dCTP -> Phosphate + H+ + dCDP in the cytosol. nucleoside triphosphate phosphohydrolase (EC 3.6.1.15), encoded by KDHFCO_08035.
- H2O + trdox + 2'-Deoxyribonucleoside diphosphate <-> trdrd + Ribonucleoside diphosphate in the cytosol. 2'-Deoxyribonucleoside diphosphate:oxidized-thioredoxin 2'-oxidoreductase (EC 1.17.4.1), encoded by KDHFCO_08005 and KDHFCO_08010.
- ADP + trdrd -> H2O + dADP + trdox in the cytosol. 2'-Deoxyadenosine 5'-diphosphate:oxidized-thioredoxin 2'-oxidoreductase (EC 1.17.4.1), encoded by KDHFCO_08005 and KDHFCO_08010.
- ATP + dADP <-> ADP + dATP in the cytosol. ATP:dADP phosphotransferase (EC 2.7.4.6), encoded by KDHFCO_12245.
- H2O + dATP -> Phosphate + H+ + dADP in the cytosol. nucleoside triphosphate phosphohydrolase (EC 3.6.1.15), encoded by KDHFCO_08035.
- GDP + trdrd -> H2O + dGDP + trdox in the cytosol. 2'-Deoxyguanosine 5'-diphosphate:oxidized-thioredoxin 2'-oxidoreductase (EC 1.17.4.1), encoded by KDHFCO_08005 and KDHFCO_08010.
- ATP + dGDP <-> ADP + dGTP in the cytosol. ATP:dGDP phosphotransferase (EC 2.7.4.6), encoded by KDHFCO_12245.
- H2O + dGTP -> PPi + 2 H+ + dGMP in the cytosol. 2'-Deoxyguanosine 5'-triphosphate diphosphohydrolase (EC 3.6.1.23, 3.6.1.9, 3.6.1.19), encoded by KDHFCO_01010.
- H2O + dGTP -> Phosphate + H+ + dGDP in the cytosol. nucleoside triphosphate phosphohydrolase (EC 3.6.1.15), encoded by KDHFCO_08035.
- UDP + trdrd -> H2O + dUDP + trdox in the cytosol. 2'-Deoxyuridine 5'-diphosphate:oxidized-thioredoxin 2'-oxidoreductase (EC 1.17.4.1), encoded by KDHFCO_08005 and KDHFCO_08010.
- H+ + ATP + dUMP <-> ADP + dUDP in the cytosol. ATP:dUMP phosphotransferase (EC 2.7.4.12, 2.7.4.13, 2.7.4.9), encoded by KDHFCO_02175.
- ATP + dUDP <-> ADP + dUTP in the cytosol. ATP:dUDP phosphotransferase (EC 2.7.4.6), encoded by KDHFCO_12245.
- H2O + dUTP -> PPi + 2 H+ + dUMP in the cytosol. dUTP nucleotidohydrolase (EC 3.6.1.23, 3.6.1.9, 3.6.1.19), encoded by KDHFCO_01010.
- H2O + dUTP -> Phosphate + H+ + dUDP in the cytosol. dUTP nucleotidohydrolase (EC 3.6.1.15), encoded by KDHFCO_08035.
- H2O + ITP -> Phosphate + H+ + IDP in the cytosol. ITP phosphohydrolase (EC 3.6.1.15), encoded by KDHFCO_08035.
- ATP + IDP <-> ADP + ITP in the cytosol. ATP:IDP phosphotransferase (EC 2.7.4.6), encoded by KDHFCO_12245.
- H2O + ITP -> PPi + 2 H+ + IMP in the cytosol. Inosine 5'-triphosphate pyrophosphohydrolase (EC 3.6.1.23, 3.6.1.9, 3.6.1.19), encoded by KDHFCO_01010.
- ATP + dIDP <-> ADP + dITP in the cytosol. ATP:dIDP phosphotransferase (EC 2.7.4.6), encoded by KDHFCO_12245.
- H2O + dITP -> PPi + 2 H+ + dIMP in the cytosol. 2'-Deoxyinosine-5'-triphosphate pyrophosphohydrolase (EC 3.6.1.23, 3.6.1.9, 3.6.1.19), encoded by KDHFCO_01010.
- H2O + dITP -> Phosphate + H+ + dIDP in the cytosol. nucleoside-triphosphatase (dITP) (EC 3.6.1.15), encoded by KDHFCO_08035.

Genes: KDHFCO_10065, KDHFCO_10075, KDHFCO_01420, KDHFCO_01425, KDHFCO_01725, KDHFCO_01730, KDHFCO_06260, KDHFCO_06265, KDHFCO_06510, KDHFCO_08035, KDHFCO_08250, KDHFCO_08415, KDHFCO_09605, KDHFCO_09810, KDHFCO_09815, KDHFCO_10050, KDHFCO_10265, KDHFCO_01010, KDHFCO_12245, KDHFCO_02175, KDHFCO_11165, KDHFCO_08005, KDHFCO_08010

Subsystem: pyrimidine deoxyribonucleotides de novo biosynthesis III